Reactions with no subsystem in an organism or community that the file does not name (part 3 of 3)
Subsystem of S96_minglc_871_04-11-2021 (andreas-wagner-uzh/community-assembly-2022), a genome-scale metabolic model of an organism or community that the file does not name. It holds 754 reactions.

- H2O + mthgxl → H+ + lac-D in the cytosol. ijo1366_ECOLI_964_GLYOX3, no gene assigned.
- NADH + H+ + mthgxl → NAD + lald-D in the cytosol. ijo1366_ECOLI_889_LALDO2x, no gene assigned.
- NAD + Phosphate + DL-Glyceraldehyde 3-phosphate ⇌ NADH + H+ + 1,3-Bisphospho-D-glycerate in the cytosol. ijo1366_ECOLI_777_GAPD, no gene assigned.
- D-glucose-6-phosphate ⇌ D-fructose-6-phosphate in the cytosol. ijo1366_ECOLI_787_PGI, no gene assigned.
- L-Glutamine + D-fructose-6-phosphate → L-Glutamate + gam6p in the cytosol. ijo1366_ECOLI_734_GF6PTA, no gene assigned.
- gam1p ⇌ gam6p in the cytosol. ijo1366_ECOLI_795_PGAMT, no gene assigned.
- CTP + H+ + 1,2-dioctadec-11-enoyl-sn-glycerol 3-phosphate → PPi + CDP-1,2-dioctadec-11-enoylglycerol in the cytosol. ijo1366_ECOLI_647_DASYN181, no gene assigned.
- CTP + H+ + 1,2-dioctadecanoyl-sn-glycerol 3-phosphate → PPi + CDP-1,2-dioctadecanoylglycerol in the cytosol. ijo1366_ECOLI_646_DASYN180, no gene assigned.
- Glycerol-3-phosphate + CDP-1,2-dioctadecanoylglycerol → CMP + H+ + Phosphatidylglycerophosphate (dioctadecanoyl, n-C18:0) in the cytosol. ijo1366_ECOLI_605_PGSA180, no gene assigned.
- H2O + CDP-1,2-dioctadecanoylglycerol → CMP + 2 H+ + 1,2-dioctadecanoyl-sn-glycerol 3-phosphate in the cytosol. ijo1366_ECOLI_606_CDAPPA180, no gene assigned.
- CTP + H+ + 1,2-ditetradec-7-enoyl-sn-glycerol 3-phosphate → PPi + CDP-1,2-ditetradec-7-enoylglycerol in the cytosol. ijo1366_ECOLI_643_DASYN141, no gene assigned.
- H2O + CDP-1,2-ditetradec-7-enoylglycerol → CMP + 2 H+ + 1,2-ditetradec-7-enoyl-sn-glycerol 3-phosphate in the cytosol. ijo1366_ECOLI_609_CDAPPA141, no gene assigned.
- H2O + L-Glutamine + PRPP → PPi + L-Glutamate + 5-Phosphoribosylamine in the cytosol. ijo1366_ECOLI_818_GLUPRT, no gene assigned.
- H2O + ATP + L-Glutamine + xmp → PPi + AMP + L-Glutamate + 2 H+ + GMP in the cytosol. ijo1366_ECOLI_498_GMPS2, no gene assigned.
- H2O + GMP → Phosphate + gsn in the cytosol. ijo1366_ECOLI_851_NTD9, no gene assigned.
- L-Glutamine + prlp → L-Glutamate + H+ + eig3p + aicar in the cytosol. ijo1366_ECOLI_819_IG3PS, no gene assigned.
- eig3p → H2O + imacp in the cytosol. ijo1366_ECOLI_729_IGPDH, no gene assigned.
- L-Glutamine + chor → Pyruvate + L-Glutamate + H+ + anth in the cytosol. ijo1366_ECOLI_621_ANS, no gene assigned.
- H2O + Pyruvate + Q → CO2 + Acetate + QH2 in the cytosol. ijo1366_ECOLI_1014_POX, no gene assigned.
- H2O + O2 + D-Alanine ⇌ NH3 + Pyruvate + H2O2 in the cytosol. D-alanine:oxygen oxidoreductase (deaminating), no gene assigned.
- anth + PRPP → PPi + pran in the cytosol. ijo1366_ECOLI_414_ANPRT, no gene assigned.
- pran → 2cpr5p in the cytosol. ijo1366_ECOLI_1125_PRAIi, no gene assigned.
- H+ + 2cpr5p → H2O + CO2 + 3ig3p in the cytosol. ijo1366_ECOLI_125_IGPS, no gene assigned.
- L-Serine + 3ig3p → H2O + L-Tryptophan + DL-Glyceraldehyde 3-phosphate in the cytosol. ijo1366_ECOLI_218_TRPS1, no gene assigned.
- 3ig3p → indole + DL-Glyceraldehyde 3-phosphate in the cytosol. ijo1366_ECOLI_217_TRPS3, no gene assigned.
- L-Serine + indole → H2O + L-Tryptophan in the cytosol. ijo1366_ECOLI_1059_TRPS2, no gene assigned.
- NADH + IscS with bound sulfur + MoaD Protein with bound AMP → NAD + AMP + IscS sulfur acceptor protein + MoaD Protein with thiocarboxylate in the cytosol. MoaD sulfuration (nadh, assumed), no gene assigned.
- Cyclic pyranopterin monophosphate; C18239 + cu2 + 2 MoaD Protein with thiocarboxylate → 5 H+ + 2 MoaD Protein with carboxylate + Molybdopterin; C05924 in the cytosol. Molybdopterin synthase, no gene assigned.
- ATP + H+ + MoaD Protein with carboxylate → PPi + MoaD Protein with bound AMP in the cytosol. Molybdopterin synthase sulfurylase, no gene assigned.
- ATP + H+ + Molybdopterin; C05924 → PPi + Adenylated molybdopterin in the cytosol. Molybdopterin adenylyltransferase, no gene assigned.
- 2 H+ + Molybdate + Adenylated molybdopterin → H2O + AMP + cu2 + Molybdenum cofactor; C18237 in the cytosol. Molybdenum cofactor synthase, no gene assigned.
- Molybdenum cofactor; C18237 + Adenylated molybdopterin → AMP + Bis-molybdenum cofactor + cu2 in the cytosol. Bis-molybdenum cofactor synthase, no gene assigned.
- GTP + H+ + Bis-molybdenum cofactor → PPi + Bis-molybdopterin mono-guanine dinucleotide in the cytosol. Bis-molybdopterin guanine dinucleotide synthase (single GDP), no gene assigned.
- GTP + H+ + Bis-molybdopterin mono-guanine dinucleotide → PPi + Bis-molybdopterin guanine dinucleotide in the cytosol. Bis-molybdopterin guanine dinucleotide synthase, no gene assigned.
- NADPH + H+ + dxyl5p → NADP + 2me4p in the cytosol. ijo1366_ECOLI_724_DXPRIi, no gene assigned.
- s7p → gmhep7p in the cytosol. ijo1366_R05645, no gene assigned.
- ATP + s7p → ADP + H+ + s17bp in the cytosol. Phosphofructokinase (s7p), no gene assigned.
- ATP + ribose-5-phosphate ⇌ AMP + H+ + PRPP in the cytosol. ijo1366_ECOLI_554_PRPPS, no gene assigned.
- ATP + PRPP → PPi + prbatp in the cytosol. ijo1366_ECOLI_548_ATPPRT, no gene assigned.
- H2O + prbatp → PPi + H+ + prbamp in the cytosol. ijo1366_ECOLI_1009_PRATPP, no gene assigned.
- H2O + prbamp → prfp in the cytosol. ijo1366_ECOLI_1008_PRAMPC, no gene assigned.
- prfp ⇌ prlp in the cytosol. ijo1366_ECOLI_1126_PRMICI, no gene assigned.
- PRPP + HYXN → PPi + imp in the cytosol. ijo1366_ECOLI_1054_HXPRT, no gene assigned.
- H2O + NAD + imp → NADH + H+ + xmp in the cytosol. ijo1366_ECOLI_945_IMPD, no gene assigned.
- PPi + orot5p ⇌ PRPP + orot in the cytosol. ijo1366_ECOLI_1114_ORPT, no gene assigned.
- ADP + ribose-5-phosphate ⇌ Phosphate + adprib in the cytosol. ADP:D-ribose-5-phosphate adenylyltransferase, no gene assigned.
- H2O + ribose-5-phosphate → Phosphate + rib-D in the cytosol. ijo1366_ECOLI_1015_R5PP, no gene assigned.
- ribose-5-phosphate ⇌ ru5p-D in the cytosol. ijo1366_ECOLI_1133_RPI, no gene assigned.
- ru5p-D → for + H+ + db4p in the cytosol. ijo1366_ECOLI_1137_DB4PS, no gene assigned.
- 4r5au + db4p → 2 H2O + Phosphate + dmlz in the cytosol. ijo1366_ECOLI_261_RBFSa, no gene assigned.
- 2 dmlz → Riboflavin + 4r5au in the cytosol. ijo1366_ECOLI_19_RBFSb, no gene assigned.
- NADH + H+ + Riboflavin → NAD + rbflvrd in the cytosol. ijo1366_ECOLI_894_FLVRx, no gene assigned.
- ATP + Riboflavin → ADP + fmn + H+ in the cytosol. ijo1366_ECOLI_557_RBFK, no gene assigned.
- NADPH + fmn + H+ → NADP + Reduced FMN in the cytosol. ijo1366_ECOLI_762_FMNRx2, no gene assigned.
- NADH + fmn + H+ → NAD + Reduced FMN in the cytosol. ijo1366_ECOLI_761_FMNRx, no gene assigned.
- ATP + fmn + H+ → PPi + FAD in the cytosol. ijo1366_ECOLI_486_FMNAT, no gene assigned.
- ru5p-D ⇌ ara5p in the cytosol. ijo1366_ECOLI_1138_A5PISO, no gene assigned.
- H2O + Phosphoenolpyruvate + ara5p → Phosphate + kdo8p in the cytosol. ijo1366_ECOLI_419_KDOPS, no gene assigned.
- H2O + kdo8p → Phosphate + KDO in the cytosol. ijo1366_ECOLI_950_KDOPP, no gene assigned.
- H2O + H+ + csn → ura + NH3 in the cytosol. ijo1366_ECOLI_639_CSND, no gene assigned.
- O2 + 56dura ⇌ H2O2 + ura in the cytosol. 5,6-Dihydrouracil:oxygen oxidoreductase, no gene assigned.
- xyl-D ⇌ xylu-D in the cytosol. ijo1366_ECOLI_1165_XYLI1, no gene assigned.
- H2O + L-Prolinylglycine → Glycine + L-Proline in the cytosol. ijo1366_ECOLI_1010_AMPTASEPG, no gene assigned.
- 2-tetradec-7-enoyl-sn-glycerol 3-phosphate + H2O → 2 H+ + Glycerol-3-phosphate + Tetradecenoate (n-C14:1) in the cytosol. ijo1366_ECOLI_176_LPLIPAL2A141, no gene assigned.
- Glycerol-3-phosphate + CDP-1,2-didodecanoylglycerol → CMP + H+ + Phosphatidylglycerophosphate (didodecanoyl, n-C12:0) in the cytosol. ijo1366_ECOLI_593_PGSA120, no gene assigned.
- 2-Acyl-sn-glycero-3-phosphoethanolamine (n-C14:1) + ATP + Tetradecenoate (n-C14:1) → PPi + AMP + Phosphatidylethanolamine (ditetradec-7-enoyl, n-C14:1) in the cytosol. ijo1366_ECOLI_87_2AGPEAT141, no gene assigned.
- Maltose + malttr → D-Glucose + maltttr in the cytosol. ijo1366_ECOLI_1084_AMALT1, no gene assigned.
- NAD + D-Glucose ⇌ NADH + H+ + Gluconolactone in the cytosol. D-Glucose:NAD+ 1-oxidoreductase, no gene assigned.
- D-Glucose + ITP ⇌ D-glucose-6-phosphate + IDP in the cytosol. ITP:D-hexose 6-phosphotransferase, no gene assigned.
- H2O + Fructoselysine Phosphate ⇌ L-Lysine + D-glucose-6-phosphate in the cytosol. ijo1366_ECOLI_770_FRULYSDG, no gene assigned.
- Glucose-1-phosphate ⇌ D-glucose-6-phosphate in the cytosol. ijo1366_ECOLI_775_PGMT, no gene assigned.
- H2O + D-glucose-6-phosphate → Phosphate + D-Glucose in the cytosol. ijo1366_ECOLI_784_G6PP, no gene assigned.
- ITP + D-Hexose ⇌ IDP + D-Hexose 6-phosphate in the cytosol. ITP:D-hexose 6-phosphotransferase, no gene assigned.
- Maltose + maltttr → D-Glucose + Maltopentaose in the cytosol. ijo1366_ECOLI_1085_AMALT2, no gene assigned.
- 2-Acyl-sn-glycero-3-phosphoethanolamine (n-C16:1) + H2O → H+ + g3pe + Hexadecenoate (n-C16:1) in the cytosol. ijo1366_ECOLI_94_LPLIPAL2E161, no gene assigned.
- 2-Acyl-sn-glycero-3-phosphoethanolamine (n-C16:1) + ATP + Hexadecenoate (n-C16:1) → PPi + AMP + Phosphatidylethanolamine (dihexadec-9enoyl, n-C16:1) in the cytosol. ijo1366_ECOLI_93_2AGPEAT161, no gene assigned.
- NADH + H+ + 3odcoa ⇌ NAD + 3hdcoa in the cytosol. 3-hydroxyacyl-CoA dehydrogenase (3-oxodecanoyl-CoA), no gene assigned.
- ATP + CoA + sucbz → PPi + AMP + sbzcoa in the cytosol. ijo1366_ECOLI_460_SUCBZL, no gene assigned.
- tartr-L → H2O + Oxaloacetate in the cytosol. ijo1366_ECOLI_1150_TARTD, no gene assigned.
- NAD + L-Malate ⇌ NADH + Oxaloacetate + H+ in the cytosol. ijo1366_ECOLI_1079_MDH, no gene assigned.
- tartr-D ⇌ H2O + Oxaloacetate in the cytosol. (S,S)-tartrate hydro-lyase, no gene assigned.
- H2O + 2 O2 + thm ⇌ 2 H2O2 + Thiamin acetic acid in the cytosol. Thiamin:oxygen 5-oxidoreductase, no gene assigned.
- fadh2 + 2 fecrm → FAD + 2 Fe2+ + 2 H+ + 2 fecrm-un in the cytosol. ECOLI_747_FECRMR1, no gene assigned.
- H2O + ins → rib-D + HYXN in the cytosol. ijo1366_ECOLI_947_INSH, no gene assigned.
- Phosphate + ins ⇌ HYXN + r1p in the cytosol. ijo1366_ECOLI_1060_PUNP5, no gene assigned.
- adphep-LD + Heptosyl-kdo2-lipidA → ADP + H+ + Heptosyl-heptosyl-kdo2-lipidA in the cytosol. ijo1366_ECOLI_354_HEPT2, no gene assigned.
- 3 H2O + GTP → 2,5-Diamino-6-(ribosylamino)-4-(3H)-pyrimidinone 5'-phosphate + PPi + for + 2 H+ in the cytosol. ijo1366_ECOLI_860_GTPCII2, no gene assigned.
- 2,5-Diamino-6-(ribosylamino)-4-(3H)-pyrimidinone 5'-phosphate + H2O + H+ → 5apru + NH3 in the cytosol. ijo1366_ECOLI_77_DHPPDA2, no gene assigned.
- NADPH + H+ + 5apru → NADP + 5aprbu in the cytosol. ijo1366_ECOLI_265_APRAUR, no gene assigned.
- H2O + 5aprbu → Phosphate + 4r5au in the cytosol. ijo1366_ECOLI_264_PMDPHT, no gene assigned.
- NAD + chol → NADH + H+ + betald in the cytosol. ijo1366_R08557, no gene assigned.
- H2O + NADP + betald → NADPH + 2 H+ + glyb in the cytosol. ijo1366_ECOLI_576_BETALDHy, no gene assigned.
- H2O + NAD + pacald ⇌ NADH + 2 H+ + pac in the cytosol. Aldehyde dehydrogenase (phenylacetaldehyde, NAD), no gene assigned.
- H2O + 6pgl → H+ + 6pgc in the cytosol. ijo1366_ECOLI_280_PGL, no gene assigned.
- NAD + Mevalonic acid ⇌ NADH + H+ + Mevaldate in the cytosol. (R)-Mevalonate:NAD+ oxidoreductase, no gene assigned.
- NADP + Mevalonic acid ⇌ NADPH + H+ + Mevaldate in the cytosol. (R)-Mevalonate:NADP+ oxidoreductase, no gene assigned.
- H2O + 2 NAD + uacmam → 2 NADH + 3 H+ + uacmamu in the cytosol. ijo1366_ECOLI_932_UACMAMO, no gene assigned.
- 2 NADH + 2 H+ + Malonyl-CoA + stcoa ⇌ H2O + 2 NAD + CoA + CO2 + Icosanoyl-CoA in the cytosol. Stearoyl-CoA:malonyl-CoA C-acyltransferase (decarboxylating,, no gene assigned.
- H2O + ATP → ADP + Phosphate + H+ in the cytosol. ijo1366_ijo1366_ECOLI_524_ATPM, no gene assigned.
- gdp + H+ + C03812 → Phosphate + GDP-mannose in the cytosol. ECOLI_800_MAN1PT2, no gene assigned.
- 2-Dehydro-L-gulonate + NADH + H+ → NAD + idon-L in the cytosol. ijo1366_ECOLI_134_2DGULRx, no gene assigned.
- NADH + H+ + 5dglcn ⇌ NAD + idon-L in the cytosol. ijo1366_ECOLI_266_IDOND, no gene assigned.
- 23dhmb → H2O + 3mob in the cytosol. ijo1366_ECOLI_69_DHAD1, no gene assigned.
- NADPH + H+ + 2dhp → NADP + pant-R in the cytosol. ijo1366_ECOLI_136_DPR, no gene assigned.
- ATP + ala-B + pant-R → PPi + AMP + H+ + pnto-R in the cytosol. ijo1366_ECOLI_378_PANTS, no gene assigned.
- ATP + pnto-R → ADP + H+ + 4-phosphopantothenate in the cytosol. ijo1366_ECOLI_545_PNTK, no gene assigned.
- NAD + udpglcur → NADH + CO2 + UDP-4-keto-pyranose in the cytosol. ijo1366_ECOLI_1105_UDPGDC, no gene assigned.
- 3 NADPH + 5 H+ + Sulfite → 3 H2O + 3 NADP + H2S in the cytosol. ijo1366_ECOLI_41_SULRi, no gene assigned.
- NAD + Cis-3-(3-carboxyethenyl)-3,5-cyclohexadiene-1,2-diol → NADH + H+ + 2,3-dihydroxicinnamic acid in the cytosol. ijo1366_ECOLI_615_DHCIND, no gene assigned.
- 2 H+ + 3alpha,12alpha-Dihydroxy-5beta-chol-6-enoate ⇌ Deoxycholate in the cytosol. rxn04069, no gene assigned.
- ATP + H+ + cbi ⇌ C03279 + adocbi in the cytosol. ECOLI_449_CBIAT, no gene assigned.
- ATP + skm → ADP + H+ + skm5p in the cytosol. ijo1366_ECOLI_561_SHKK, no gene assigned.
- Phosphoenolpyruvate + skm5p ⇌ Phosphate + 3psme in the cytosol. ijo1366_ECOLI_1118_PSCVT, no gene assigned.
- 3psme → Phosphate + chor in the cytosol. ijo1366_ECOLI_244_CHORS, no gene assigned.
- chor → pphn in the cytosol. ijo1366_ECOLI_619_CHORM, no gene assigned.
- H+ + pphn → H2O + CO2 + phpyr in the cytosol. ijo1366_ECOLI_924_PPNDH, no gene assigned.
- chor → Pyruvate + 4hbz in the cytosol. ijo1366_ECOLI_617_CHRPL, no gene assigned.
- NH3 + chor ⇌ H2O + 4adcho in the cytosol. PABB, no gene assigned.
- 4adcho → Pyruvate + H+ + 4abz in the cytosol. ijo1366_ECOLI_249_ADCL, no gene assigned.
- H2O + ichor → Pyruvate + 23ddhb in the cytosol. ijo1366_ECOLI_943_ICHORT, no gene assigned.
- H2O + NADP + Propanal → NADPH + 2 H+ + ppa in the cytosol. ijo1366_ECOLI_973_ALDD3y, no gene assigned.
- H2O + NAD + L-Serine ⇌ NADH + NH3 + H+ + hpyr in the cytosol. L-serine:NAD+ oxidoreductase (deaminating), no gene assigned.
- H2O + Phosphatidylglycerophosphate (dihexadec-9-enoyl, n-C16:1) → Phosphate + Phosphatidylglycerol (dihexadec-9-enoyl, n-C16:1) in the cytosol. ijo1366_ECOLI_999_PGPP161, no gene assigned.
- NADPH + H+ + 3-Oxopropanoate → NADP + 3hpp in the cytosol. Malonic semialdehyde reductase, no gene assigned.
- ATP + gdp → AMP + H+ + ppgpp in the cytosol. ijo1366_ECOLI_493_GDPDPK, no gene assigned.
- H2O + AppppA → 2 ADP + 2 H+ in the cytosol. ijo1366_ECOLI_415_AP4AH, no gene assigned.
- H2O + GTP → gsn + Triphosphate in the cytosol. Nucleoside triphosphate tripolyhydrolase, no gene assigned.
- ATP + PPi ⇌ ADP + Triphosphate in the cytosol. Polyphosphate kinase, no gene assigned.
- ATP → PPi + camp in the cytosol. ijo1366_ECOLI_448_ADNCYC, no gene assigned.
- H+ + orot5p → CO2 + ump in the cytosol. ijo1366_ECOLI_923_OMPDC, no gene assigned.
- H2O + NAD + xan → NADH + H+ + urate in the cytosol. ijo1366_ECOLI_971_XAND, no gene assigned.
- NADH + H2O2 + H+ → 2 H2O + NAD in the cytosol. NADH:hydrogen-peroxide oxidoreductase, no gene assigned.
- ATP + CO2 + NH3 ⇌ ADP + 2 H+ + cbp in the cytosol. ijo1366_ECOLI_454_CBMKr, no gene assigned.
- cbp + orn ⇌ Phosphate + H+ + citr-L in the cytosol. ijo1366_ECOLI_588_OCBT, no gene assigned.
- NAD + (R)-Mandelate ⇌ NADH + H+ + Benzoylformate in the cytosol. rxn02687, no gene assigned.
- NAD + (S)-Mandelate ⇌ NADH + H+ + Benzoylformate in the cytosol. rxn02689, no gene assigned.
- NADP + athr-L ⇌ NADPH + H+ + 2aobut in the cytosol. ijo1366_ECOLI_447_ATHRDHr, no gene assigned.
- AMP + GTP ⇌ ADP + gdp in the cytosol. ijo1366_ECOLI_400_ADK3, no gene assigned.
- 2 NADPH + 2 O2 + L-Phenylalanine + 2 H+ → 3 H2O + 2 NADP + CO2 + (Z)-Phenylacetaldehyde oxime in the cytosol. L-phenylalanine,NADPH:oxygen oxidoreductase (N-hydroxylating,decarboxylating), no gene assigned.
- ATP + dpcoa → ADP + CoA + H+ in the cytosol. ijo1366_ECOLI_474_DPCOAK, no gene assigned.
- NADP + L-Sorbose ⇌ NADPH + H+ + 5-Dehydro-D-fructose in the cytosol. L-Sorbose:NADP+ 5-oxidoreductase, no gene assigned.
- FAD + occoa ⇌ fadh2 + oc2coa in the cytosol. ijo1366_ECOLI_740_ACOAD3f, no gene assigned.
- 3c2hmp ⇌ H2O + 2ippm in the cytosol. ijo1366_ECOLI_179_IPPMIa, no gene assigned.
- 2-Octaprenyl-3-methyl-6-methoxy- 1,4-benzoquinol + 3 H2O + 2 ATP + NAD → 2-Octaprenyl-3-methyl-5-hydroxy-6-methoxy-1,4-benzoquinol + NADH + 2 ADP + 2 Phosphate + 3 H+ in the cytosol. ijo1366_ECOLI_166_OMMBLHX3, no gene assigned.
- H2O + CMP → Phosphate + cytd in the cytosol. ijo1366_ECOLI_630_NTD4, no gene assigned.
- L-ribulose-5-phosphate ⇌ D-Xylulose5-phosphate in the cytosol. ijo1366_ECOLI_1140_RBP4E, no gene assigned.
- NADH + O2 + H+ ⇌ NAD + H2O2 in the cytosol. NADH:oxygen oxidoreductase, no gene assigned.
- NADPH + O2 + H+ + 2-Hydroxycyclohexan-1-one ⇌ H2O + NADP + 6-Hydroxyhexan-6-olide in the cytosol. 2-hydroxycyclohexan-1-one,NADPH:oxygen 2-oxidoreductase, no gene assigned.
- fadh2 + 2 Generic ferrioxamine-Fe-III → FAD + 2 Fe2+ + 2 H+ + 2 feoxam-un in the cytosol. Ferroxamine reductase, no gene assigned.
- NADH + H+ + acetol → NAD + 12ppd-R in the cytosol. ijo1366_ECOLI_310_ALR4x, no gene assigned.
- S + Sulfite ⇌ H+ + tsul in the cytosol. rxn00625, no gene assigned.
- H2O + NAD + D-Erythrose4-phosphate ⇌ NADH + 2 H+ + 4per in the cytosol. ijo1366_ECOLI_726_E4PD, no gene assigned.
- NAD + 4per ⇌ NADH + H+ + ohpb in the cytosol. ijo1366_ECOLI_258_PERD, no gene assigned.
- H+ + (R)-4'-Phosphopantothenoyl-L-cysteine → CO2 + pan4p in the cytosol. ijo1366_ECOLI_260_PPCDC, no gene assigned.
- fadh2 + 2 arbtn → FAD + 2 Fe2+ + 2 H+ + 2 Aerobactin minus Fe3 in the cytosol. ECOLI_12_ARBTNR1, no gene assigned.
- H2O + Phosphoenolpyruvate + D-Erythrose4-phosphate → Phosphate + 2dda7p in the cytosol. ijo1366_ECOLI_727_DDPA, no gene assigned.
- 2dda7p → Phosphate + 3dhq in the cytosol. ijo1366_ECOLI_126_DHQS, no gene assigned.
- 3dhq → H2O + 3dhsk in the cytosol. ijo1366_ECOLI_183_DHQTi, no gene assigned.
- 2-Acyl-sn-glycero-3-phosphoglycerol (n-C16:1) + H2O → H+ + Glycerophosphoglycerol + Hexadecenoate (n-C16:1) in the cytosol. ijo1366_ECOLI_115_LPLIPAL2G161, no gene assigned.
- H2O + ATP + H+ → ITP + NH3 in the cytosol. ijo1366_ECOLI_518_ATPHs, no gene assigned.
- H2O + C03543 → Phosphate + H+ + Undecaprenylphosphate in the cytosol. ECOLI_1031_UDCPDP, no gene assigned.
- L-Serine + Homocysteine ⇌ H2O + Cystathionine in the cytosol. L-Serine hydro-lyase (adding homocysteine), no gene assigned.
- H2O + LACT → D-Glucose + gal in the cytosol. ijo1366_ECOLI_952_LACZ, no gene assigned.
- H2O + NAD → AMP + 2 H+ + Nicotinamide ribonucleotide in the cytosol. ijo1366_ECOLI_967_NADDP, no gene assigned.
- H2O + D-Cysteine → Pyruvate + H2S + NH3 in the cytosol. ijo1366_ECOLI_654_CYSDDS, no gene assigned.
- H2O + CO2 + Phosphoenolpyruvate → Phosphate + Oxaloacetate + H+ in the cytosol. ijo1366_ECOLI_631_PPC, no gene assigned.
- H2O + L-methylmalonyl-CoA ⇌ CoA + Methylmalonate in the cytosol. rxn02425, no gene assigned.
- NADH + H+ + 3ohcoa ⇌ NAD + 3hhcoa in the cytosol. 3-hydroxyacyl-CoA dehydrogenase (3-oxohexanoyl-CoA), no gene assigned.
- Phosphate + Branching glycogen → Glucose-1-phosphate in the cytosol. ijo1366_ECOLI_578_GLCP2, no gene assigned.
- ATP + H+ + Glucose-1-phosphate → PPi + ADPglucose in the cytosol. ijo1366_ECOLI_491_GLGC, no gene assigned.
- Phosphate + Maltoheptaose ⇌ Glucose-1-phosphate + Maltohexaose in the cytosol. ijo1366_ECOLI_1086_MLTP3, no gene assigned.
- Maltose + Maltohexaose → D-Glucose + Maltoheptaose in the cytosol. ijo1366_ECOLI_1082_AMALT4, no gene assigned.
- H2O + Maltoheptaose → D-Glucose + Maltohexaose in the cytosol. ijo1366_ECOLI_954_MLTG5, no gene assigned.
- NADP + 23dhmb ⇌ NADPH + H+ + alac-S in the cytosol. ijo1366_ECOLI_70_KARA1, no gene assigned.
- H2O + O2 + Benzaldehyde ⇌ H2O2 + Benzoate in the cytosol. aryl-aldehyde:oxygen oxidoreductase, no gene assigned.
- H2O + N-Acetyl-D-glucosamine(anhydrous)N-Acetylmuramyl-tetrapeptide → D-Alanine + N-Acetyl-D-glucosamine(anhydrous)N-Acetylmuramyl-tripeptide in the cytosol. ijo1366_ECOLI_408_AGM4PCP, no gene assigned.
- ATP + 2 D-Alanine ⇌ ADP + Phosphate + H+ + alaala in the cytosol. ijo1366_ECOLI_5_ALAALAr, no gene assigned.
- H2O + FAD + D-Alanine → Pyruvate + NH3 + fadh2 in the cytosol. ijo1366_ECOLI_379_DAAD, no gene assigned.
- H2O + N-Acetyl-D-glucosamine(anhydrous)N-Acetylmuramyl-tripeptide → N-Acetyl-D-glucosamine + 1,6-anhydrous-N-Acetylmuramyl-tripeptide in the cytosol. ijo1366_ECOLI_405_AGM3PH, no gene assigned.
- H2O + NAD + N-Acetyl-D-glucosamine ⇌ NADH + H+ + N-Acetyl-D-glucosaminate in the cytosol. N-Acetyl-D-glucosamine:NAD+ 1-oxidoreductase, no gene assigned.
- H2O + 1,6-anhydrous-N-Acetylmuramyl-tripeptide → L-alanine-D-glutamate-meso-2,6-diaminoheptanedioate + anhm in the cytosol. ijo1366_ECOLI_411_AM3PA, no gene assigned.
- 3oodcoa + CoA → Acetyl-CoA + Palmitoyl-CoA in the cytosol. ECOLI_237_KAT8, no gene assigned.
- L-Cysteine + O-Succinyl-L-homoserine → Succinate + Cystathionine in the cytosol. O-Succinyl-L-homoserine succinate-lyase (adding cysteine), no gene assigned.
- H2O + N-(Aminomethyl)urea ⇌ NH3 + N-(Hydroxymethyl)urea in the cytosol. N-(Aminomethyl)urea aminohydrolase, no gene assigned.
- 3 23dhba + 3 L-seryl-AMP → 6 AMP + 9 H+ + Enterochelin in the cytosol. ijo1366_ECOLI_37_ENTCS, no gene assigned.
- 3 H2O + Enterochelin → 3 2,3-dihydroxybenzoylserine + 3 H+ in the cytosol. ijo1366_ECOLI_730_ENTERES, no gene assigned.
- H2O + gmhep17bp → Phosphate + gmhep1p in the cytosol. ijo1366_ECOLI_849_GMHEPPA, no gene assigned.
- O2 + 2 no2 → 2 no3 in the cytosol. nitrite oxidase, no gene assigned.
- H2O + Diacetylchitobiose-6-phosphate → N-Acetyl-D-glucosamine + acgam6p in the cytosol. Diacetylchitobiose-6-phosphate hydrolase, no gene assigned.
- H+ + Phosphatidylserine (ditetradecanoyl, n-C14:0) → CO2 + Phosphatidylethanolamine (ditetradecanoyl, n-C14:0) in the cytosol. ijo1366_ECOLI_926_PSD140, no gene assigned.
- H2O + g3pi → H+ + Glycerol-3-phosphate + inost in the cytosol. ijo1366_ECOLI_782_GPDDA5, no gene assigned.
- H2O + O2 + gam ⇌ H2O2 + Glucosaminate in the cytosol. rxn01440, no gene assigned.
- H2O + O2 + sarcs → H2O2 + Glycine + Formaldehyde in the cytosol. ijo1366_ECOLI_979_SARCOX, no gene assigned.
- NADH + H+ + 2 no → H2O + NAD + n2o in the cytosol. ijo1366_ECOLI_891_NHFRBO, no gene assigned.
- C03812 ⇌ man6p in the cytosol. ECOLI_1089_PMANM, no gene assigned.
- H2O + man6p → Phosphate + man in the cytosol. ijo1366_ECOLI_959_MN6PP, no gene assigned.
- NADPH + 2 O2 + 2 no → NADP + H+ + 2 no3 in the cytosol. ijo1366_ECOLI_1110_NODOy, no gene assigned.
- ATP + hom-L → ADP + H+ + phom in the cytosol. ijo1366_ECOLI_532_HSK, no gene assigned.
- H2O + phom → Phosphate + L-Threonine in the cytosol. ijo1366_ECOLI_1002_THRS, no gene assigned.
- L-Threonine ⇌ D-Threonine in the cytosol. L-Threonine racemase, no gene assigned.
- NAD + L-Threonine → NADH + H+ + 2aobut in the cytosol. ijo1366_ECOLI_1104_THRD, no gene assigned.
- L-Threonine → 2-Oxobutyrate + NH3 in the cytosol. ijo1366_ECOLI_1153_THRD_L, no gene assigned.
- 2-Oxobutyrate + 2-Hydroxyethyl-ThPP → TPP + 2ahbut in the cytosol. (S)-2-Aceto-2-hydroxybutanoate pyruvate-lyase (carboxylating), no gene assigned.
- NADPH + H+ + 2ahbut ⇌ NADP + 23dhmp in the cytosol. ijo1366_ECOLI_123_KARA2, no gene assigned.
- 23dhmp → H2O + 3mop in the cytosol. ijo1366_ECOLI_71_DHAD2, no gene assigned.
- ATP + AMP ⇌ 2 ADP in the cytosol. ijo1366_ECOLI_399_ADK1, no gene assigned.
- NADP + Pregnenolone ⇌ NADPH + H+ + Progesterone in the cytosol. Pregnenolone:NADP+ 3-oxidoreductase, no gene assigned.
- H2O + Biuret ⇌ CO2 + NH3 + urea in the cytosol. Biuret amidohydrolase, no gene assigned.
- NADP + (-)-acetoin ⇌ NADPH + H+ + DTYL in the cytosol. (R)-Acetoin:NAD+ oxidoreductase, no gene assigned.
- H2O + 35cgmp → H+ + GMP in the cytosol. 3',5'-cyclic-nucleotide phosphodiesterase, no gene assigned.
- H2O + NAD + 4-Aminobutanal → NADH + 2 H+ + 4abut in the cytosol. ijo1366_ECOLI_247_ABUTD, no gene assigned.
- H2O + 3alpha,12alpha-Dihydroxy-5beta-chol-6-enoate → Cholate in the cytosol. rxn02016, no gene assigned.
- dtdpglu → H2O + dtdp4d6dg in the cytosol. ijo1366_ECOLI_715_TDPGDH, no gene assigned.
- NADP + D-Arabinose ⇌ NADPH + H+ + D-Arabinono-1,4-lactone in the cytosol. D-Arabinose:NADP+ 1-oxidoreductase, no gene assigned.
- glu5sa → H2O + H+ + 1pyr5c in the cytosol. ijo1366_ECOLI_828_G5SADs, no gene assigned.
- NADPH + 2 H+ + 1pyr5c → NADP + L-Proline in the cytosol. ijo1366_ECOLI_60_P5CR, no gene assigned.
- altrn → H2O + 2ddglcn in the cytosol. ijo1366_ECOLI_393_ALTRH, no gene assigned.
- dhor-S + Q → orot + QH2 in the cytosol. ijo1366_ECOLI_696_DHORD2, no gene assigned.
- NADPH + H+ + Trans-octadec-2-enoyl-[acyl-carrier protein] → NADP + Octadecanoyl-ACP (n-C18:0ACP) in the cytosol. ijo1366_ECOLI_917_EAR180y, no gene assigned.
- Phosphate + H+ + Octadecanoyl-ACP (n-C18:0ACP) → ACP + Octadecanoyl-phosphate (n-C18:0) in the cytosol. Acyl-(acyl carrier protein):phosphate acyltransferase (C18:0), no gene assigned.
- H2O + 5mta → Adenine + 5mtr in the cytosol. ijo1366_ECOLI_273_MTAN, no gene assigned.
- NAD + dscl → NADH + H+ + scl in the cytosol. ijo1366_ECOLI_710_SHCHD2, no gene assigned.
- Psicoselysine ⇌ Fructoselysine in the cytosol. ijo1366_ECOLI_1129_FRULYSE, no gene assigned.
- galur ⇌ tagur in the cytosol. ijo1366_ECOLI_794_GUI2, no gene assigned.
- NADPH + H+ + 25dkglcn → NADP + 5dglcn in the cytosol. ijo1366_ECOLI_76_DKGLCNR2y, no gene assigned.
- ATP + NAD → NADP + ADP + H+ in the cytosol. ijo1366_ECOLI_541_NADK, no gene assigned.
- H2O + GTP → PPi + Cyclic pyranopterin monophosphate; C18239 in the cytosol. Cyclic pyranopterin monophosphate synthase, no gene assigned.
- 2-Acyl-sn-glycero-3-phosphoglycerol (n-C18:0) + H2O → H+ + ocdca + Glycerophosphoglycerol in the cytosol. ijo1366_ECOLI_118_LPLIPAL2G180, no gene assigned.
- NAD + 3pg → NADH + H+ + 3php in the cytosol. ijo1366_ECOLI_242_PGCD, no gene assigned.
- NADPH + H2O2 + H+ → 2 H2O + NADP in the cytosol. NADPH:hydrogen-peroxide oxidoreductase, no gene assigned.
- H2O + acorn → Acetate + orn in the cytosol. ijo1366_ECOLI_325_ACODA, no gene assigned.
- H+ + orn → CO2 + Putrescine in the cytosol. ijo1366_ECOLI_922_ORNDC, no gene assigned.
- Octadecenoyl-CoA (n-C18:1CoA) ⇌ Trans-Octadec-2-enoyl-CoA in the cytosol. 3-cis-2-trans-enoyl-CoA isomerase, no gene assigned.
- H2O + gdptp → Phosphate + H+ + ppgpp in the cytosol. ijo1366_ECOLI_807_GTPDPDP, no gene assigned.
- Farnesyldiphosphate ⇌ (2Z,6E)-Farnesyl diphosphate in the cytosol. 2-trans,6-trans-farnesyl-diphosphate 2-cis-trans-isomerase, no gene assigned.
- NADP + hom-L ⇌ NADPH + H+ + aspsa in the cytosol. ijo1366_ECOLI_1051_HSDy, no gene assigned.
- Phosphate + Propionyl-CoA → CoA + ppap in the cytosol. ijo1366_ECOLI_1120_PTA2, no gene assigned.
- 2 GTP ⇌ PPi + gp4g in the cytosol. GTP:GTP guanylyltransferase, no gene assigned.
- H2O + 5-Hydroxyisourate ⇌ CO2 + (R)-Allantoin in the cytosol. rxn04132, no gene assigned.
- 2-octadec-11-enoyl-sn-glycerol 3-phosphate + H2O → 2 H+ + Glycerol-3-phosphate + Octadecenoate (n-C18:1) in the cytosol. ijo1366_ECOLI_160_LPLIPAL2A181, no gene assigned.
- 3 Malonyl-CoA + Caffeoyl-CoA ⇌ 4 CoA + 3 CO2 + Eriodictyol in the cytosol. R06512, no gene assigned.
- O2 + 1-Hydroxy-2-naphthoate ⇌ trans-2'-Carboxybenzalpyruvate in the cytosol. 1-Hydroxy-2-naphthoate:oxygen 1,2-oxidoreductase (decyclizing), no gene assigned.
- H2O + sl26da → Succinate + 26dap-LL in the cytosol. ijo1366_ECOLI_1016_SDPDS, no gene assigned.
- 26dap-LL ⇌ 26dap-M in the cytosol. ijo1366_ECOLI_78_DAPE, no gene assigned.
- H+ + 26dap-M → CO2 + L-Lysine in the cytosol. ijo1366_ECOLI_80_DAPDC, no gene assigned.
- H2O + Tetradecanoyl-phosphate (n-C14:1) → Phosphate + 2 H+ + Tetradecenoate (n-C14:1) in the cytosol. Acylphosphatase (C14:1), no gene assigned.
- NAD + Leukotriene B4 ⇌ NADH + H+ + 12-Keto-LTB4 in the cytosol. rxn02724, no gene assigned.
- NAD + 3c2hmp → NADH + H+ + 3c4mop in the cytosol. ijo1366_ECOLI_178_IPMD, no gene assigned.
- H+ + 3c4mop → CO2 + 4mop in the cytosol. ijo1366_ECOLI_180_OMCDC, no gene assigned.
- 2 5aop → 2 H2O + H+ + ppbng in the cytosol. ijo1366_ECOLI_3_PPBNGS, no gene assigned.
- H2O + 4 ppbng → Hydroxymethylbilane + 4 NH3 in the cytosol. ijo1366_ECOLI_934_HMBS, no gene assigned.
- Hydroxymethylbilane → H2O + UroporphyrinogenIII in the cytosol. ijo1366_ECOLI_1048_UPP3S, no gene assigned.
- 4 H+ + UroporphyrinogenIII → 4 CO2 + cpppg3 in the cytosol. ijo1366_ECOLI_39_UPPDC1, no gene assigned.
- O2 + 2 H+ + cpppg3 → 2 H2O + 2 CO2 + pppg9 in the cytosol. ijo1366_ECOLI_635_CPPPGO, no gene assigned.
- H2O + methf ⇌ H+ + 10-Formyltetrahydrofolate in the cytosol. ijo1366_ECOLI_962_MTHFC, no gene assigned.
- 2-hexadecanoyl-sn-glycerol 3-phosphate + H2O → 2 H+ + Glycerol-3-phosphate + hdca in the cytosol. ijo1366_ECOLI_149_LPLIPAL2A160, no gene assigned.
- Oxaloglutarate ⇌ CO2 + 2-Oxoadipate in the cytosol. non-enzymatic reaction, mitochondrial, no gene assigned.
- H2O + GTP → for + H+ + ahdt in the cytosol. ijo1366_ECOLI_862_GTPCI, no gene assigned.
- H2O + ATP + GTP + Sulfate → Phosphate + PPi + gdp + APS in the cytosol. ijo1366_ECOLI_517_SADT2, no gene assigned.
- H2O + L-alanine-D-glutamate-meso-2,6-diaminoheptanedioate-D-alanine → D-Alanine + L-alanine-D-glutamate-meso-2,6-diaminoheptanedioate in the cytosol. ijo1366_ECOLI_1072_4PCP, no gene assigned.
- ATP + udp ⇌ ADP + UTP in the cytosol. ijo1366_ECOLI_570_NDPK2, no gene assigned.
- trdrd + metsox-S-L → H2O + L-Methionine + trdox in the cytosol. ijo1366_ECOLI_1094_METSOXR1, no gene assigned.
- udpg ⇌ udpgal in the cytosol. ijo1366_ECOLI_1162_UDPG4E, no gene assigned.
- 2-Acyl-sn-glycero-3-phosphoglycerol (n-C12:0) + ATP + ddca → PPi + AMP + Phosphatidylglycerol (didodecanoyl, n-C12:0) in the cytosol. ijo1366_ECOLI_102_2AGPGAT120, no gene assigned.
- NADP + 2 CoA ⇌ NADPH + H+ + CoA-disulfide in the cytosol. CoA:NADP+ oxidoreductase, no gene assigned.
- ATP + glcn → ADP + H+ + 6pgc in the cytosol. ijo1366_ECOLI_496_GNK, no gene assigned.
- dhnpt → 6-hydroxymethyl dihydropterin + gcald in the cytosol. ECOLI_693_DHNPA2, no gene assigned.
- H2O + NAD + gcald → NADH + 2 H+ + glyclt in the cytosol. ijo1366_ECOLI_798_GCALDD, no gene assigned.
- Octadecenoyl-CoA (n-C18:1CoA) → Trans-Octadec-2-enoyl-CoA in the cytosol. ECOLI_1113_ODECOAI, no gene assigned.
- H+ + Phosphatidylserine (didodecanoyl, n-C12:0) → CO2 + Phosphatidylethanolamine (didodecanoyl, n-C12:0) in the cytosol. ijo1366_ECOLI_925_PSD120, no gene assigned.
- H2O + AMP → Phosphate + adn in the cytosol. ijo1366_ECOLI_402_NTD7, no gene assigned.
- ATP + adn → ADP + AMP + H+ in the cytosol. ijo1366_ECOLI_341_ADNK1, no gene assigned.
- 2 GSH + Glutaredoxin (oxidized) → gthox + Glutaredoxin (reduced) in the cytosol. ijo1366_ECOLI_854_GRXR, no gene assigned.
- NADPH + H+ + gthox ⇌ NADP + 2 GSH in the cytosol. ijo1366_ECOLI_858_GTHOr, no gene assigned.
- NADH + H+ + mql7 → NAD + Menaquinol in the cytosol. ijo1366_ECOLI_887_NADH10, no gene assigned.
- H+ + tmao + Menaquinol → H2O + tma + mql7 in the cytosol. ijo1366_ECOLI_886_TMAOR1, no gene assigned.
- [2Fe-1S] desulfurated iron-sulfur cluster + H2O + ATP + SufBCD scaffold complex + SufSE with bound sulfur → ADP + Phosphate + 5 H+ + SufBCD with bound [2Fe-2S] cluster + SufSE sulfur acceptor complex in the cytosol. SUF [2Fe-2S] regeneration, no gene assigned.
- 4 H+ + SufBCD with bound [2Fe-2S] cluster → [2Fe-2S] iron-sulfur cluster + SufBCD scaffold complex in the cytosol. SUF [2Fe-2S] Transfer, no gene assigned.